# Metabolic pathways - Methylocystis echinoides (part 3 of 4)
KEGG pathway meci01100
Organism: Methylocystis echinoides (Prokaryotes > Bacteria > Alphaproteobacteria > Methylocystis)
Genes are placed on KEGG's reference pathway by orthology. The organism may not use every step.
Only part of this genome's gene assignments is listed here.

## Serine biosynthesis, glycerate-3P => serine (module M00020, partly present)
Step 1: 3-Phospho-D-glycerate <=> 3-Phosphonooxypyruvate. 3-Phospho-D-glycerate + NAD+ <=> 3-Phosphonooxypyruvate + NADH + H+ (R01513, EC 1.1.1.95). Catalysed by D-3-phosphoglycerate dehydrogenase / 2-oxoglutarate reductase: serA (RVU70_07100).
Step 2: 3-Phosphonooxypyruvate <=> O-Phospho-L-serine. Reaction R04173.
Step 3: O-Phospho-L-serine <=> L-Serine. O-Phospho-L-serine + H2O <=> L-Serine + Orthophosphate (R00582, EC 3.1.3.3). Catalysed by phosphoserine phosphatase: serB (RVU70_15275).

## Methionine degradation (module M00035, partly present)
Step 1: L-Methionine <=> S-Adenosyl-L-methionine. Orthophosphate + Diphosphate + S-Adenosyl-L-methionine <=> ATP + L-Methionine + H2O (R00177, EC 2.5.1.6). Catalysed by S-adenosylmethionine synthetase: metK (RVU70_10050), metK (RVU70_14800).
Step 2: S-Adenosyl-L-methionine <=> S-Adenosyl-L-homocysteine. Reaction R04858.
Step 3: S-Adenosyl-L-homocysteine <=> L-Homocysteine. S-Adenosyl-L-homocysteine + H2O <=> Adenosine + L-Homocysteine (R00192, EC 3.13.2.1). Catalysed by adenosylhomocysteinase: ahcY (RVU70_13015).
Step 4: L-Serine + L-Homocysteine <=> L-Cystathionine. Reaction R01290.

## CMP-KDO biosynthesis, ribulose-5P => CMP-KDO (module M00063, partly present)
Step 1: D-Ribulose 5-phosphate <=> D-Arabinose 5-phosphate. Reaction R01530.
Step 2: D-Arabinose 5-phosphate <=> 3-Deoxy-D-manno-octulosonate 8-phosphate. 3-Deoxy-D-manno-octulosonate 8-phosphate + Orthophosphate <=> Phosphoenolpyruvate + D-Arabinose 5-phosphate + H2O (R03254, EC 2.5.1.55). Catalysed by 2-dehydro-3-deoxyphosphooctonate aldolase (KDO 8-P synthase): kdsA (RVU70_11035).
Step 3: 3-Deoxy-D-manno-octulosonate 8-phosphate <=> 3-Deoxy-D-manno-octulosonate. Reaction R03350.
Step 4: 3-Deoxy-D-manno-octulosonate <=> CMP-3-deoxy-D-manno-octulosonate. CTP + 3-Deoxy-D-manno-octulosonate <=> Diphosphate + CMP-3-deoxy-D-manno-octulosonate (R03351, EC 2.7.7.38). Catalysed by 3-deoxy-manno-octulosonate cytidylyltransferase (CMP-KDO synthetase): RVU70_15425.

## C1-unit interconversion, eukaryotes (module M00141, partly present)
Step 1: Tetrahydrofolate <=> 5,10-Methylenetetrahydrofolate. 5,10-Methylenetetrahydrofolate + Glycine + H2O <=> Tetrahydrofolate + L-Serine (R00945, EC 2.1.2.1). Catalysed by glycine hydroxymethyltransferase: glyA (RVU70_00890), glyA (RVU70_05570).
Step 2: 5,10-Methylenetetrahydrofolate <=> 5,10-Methenyltetrahydrofolate. Reaction R01220 or R01218.
Step 3: 5,10-Methenyltetrahydrofolate <=> 10-Formyltetrahydrofolate. 5,10-Methenyltetrahydrofolate + H2O <=> 10-Formyltetrahydrofolate + H+ (R01655, EC 3.5.4.9). Catalysed by methenyltetrahydrofolate cyclohydrolase: fchA (RVU70_04180).
Step 4: 10-Formyltetrahydrofolate <=> Tetrahydrofolate. Reaction R00943.

## Galactose degradation, Leloir pathway, galactose => alpha-D-glucose-1P (module M00632, partly present)
Step 1: D-Galactose <=> alpha-D-Galactose. Reaction R10619.
Step 2: alpha-D-Galactose <=> alpha-D-Galactose 1-phosphate. ATP + alpha-D-Galactose <=> ADP + alpha-D-Galactose 1-phosphate (R01092, EC 2.7.1.6). Catalysed by galactokinase: galK (RVU70_10780).
Step 3: alpha-D-Galactose 1-phosphate + UDP-glucose <=> UDP-alpha-D-galactose + D-Glucose 1-phosphate. Reaction R00955.
Step 4: UDP-alpha-D-galactose <=> UDP-glucose. UDP-glucose <=> UDP-alpha-D-galactose (R00291, EC 5.1.3.2). Catalysed by UDP-glucose 4-epimerase: galE (RVU70_08355).

## Glycogen degradation, glycogen => glucose-6P (module M00855, partly present)
Step 1: Starch <=> D-Glucose 1-phosphate. Starch + Orthophosphate <=> Amylose + D-Glucose 1-phosphate (R02111, EC 2.4.1.1). Catalysed by glycogen phosphorylase: RVU70_08275.
Step 2: D-Glucose 1-phosphate <=> D-Glucose 6-phosphate (R08639, EC 5.4.2.2). Catalysed by phosphoglucomutase: RVU70_12555.

## UDP-GalNAcA biosynthesis, UDP-GlcNAc => UDP-GalNAcA (module M01036, partly present)
Step 1: UDP-N-acetyl-alpha-D-glucosamine <=> UDP-N-acetyl-2-amino-2-deoxy-D-glucuronate. UDP-N-acetyl-alpha-D-glucosamine + 2 NAD+ + H2O <=> UDP-N-acetyl-2-amino-2-deoxy-D-glucuronate + 2 NADH + 2 H+ (R00421, EC 1.1.1.136). Catalysed by UDP-N-acetyl-D-glucosamine/UDP-N-acetyl-D-galactosamine dehydrogenase: tviB (RVU70_05810).
Step 2: UDP-N-acetyl-2-amino-2-deoxy-D-glucuronate <=> UDP-N-acetyl-D-galactosaminuronic acid. Reaction R08706.
Step 3: From the substrate of step 1: UDP-N-acetyl-alpha-D-glucosamine <=> UDP-N-acetyl-D-galactosamine. Reaction R00418.
Step 4: UDP-N-acetyl-D-galactosamine <=> UDP-N-acetyl-D-galactosaminuronic acid. UDP-N-acetyl-D-galactosamine + 2 NAD+ + H2O <=> UDP-N-acetyl-D-galactosaminuronic acid + 2 NADH + 2 H+ (R06894, EC 1.1.1.-). Catalysed by UDP-N-acetyl-D-glucosamine/UDP-N-acetyl-D-galactosamine dehydrogenase: tviB.

## Further reactions
3-Oxohexanoyl-CoA <=> Butanoyl-CoA + Acetyl-CoA. Acetyl-CoA + Butanoyl-CoA <=> CoA + 3-Oxohexanoyl-CoA (R01177, EC 2.3.1.9). Catalysed by acetyl-CoA C-acetyltransferase: RVU70_03810.
Acetoacetyl-CoA <=> Acetyl-CoA. 2 Acetyl-CoA <=> CoA + Acetoacetyl-CoA (R00238, EC 2.3.1.9). Catalysed by acetyl-CoA C-acetyltransferase: RVU70_03810.
Acetyl-CoA <=> Malonyl-CoA. ATP + Acetyl-CoA + HCO3- <=> ADP + Orthophosphate + Malonyl-CoA (R00742, EC 6.4.1.2). Catalysed by acetyl-CoA carboxylase, biotin carboxylase subunit: accC (RVU70_00250); acetyl-CoA carboxylase carboxyl transferase subunit beta: accD (RVU70_02455); acetyl-CoA carboxylase biotin carboxyl carrier protein: accB (RVU70_00245).
Propanoyl-CoA <=> (S)-Methylmalonyl-CoA. ATP + Propanoyl-CoA + HCO3- <=> ADP + Orthophosphate + (S)-Methylmalonyl-CoA (R01859, EC 6.4.1.3). Catalysed by propionyl-CoA carboxylase alpha subunit: RVU70_14600.
(S)-Methylmalonyl-CoA <=> (R)-Methylmalonyl-CoA. (R)-Methylmalonyl-CoA <=> (S)-Methylmalonyl-CoA (R02765, EC 5.1.99.1). Catalysed by methylmalonyl-CoA/ethylmalonyl-CoA epimerase: mce (RVU70_11135).
Malonyl-CoA + Acyl-carrier protein <=> Malonyl-[acyl-carrier protein]. Malonyl-CoA + Acyl-carrier protein <=> CoA + Malonyl-[acyl-carrier protein] (R01626, EC 2.3.1.39). Catalysed by [acyl-carrier-protein] S-malonyltransferase: fabD (RVU70_07140).
Pyruvate <=> Phosphoenolpyruvate. ATP + Pyruvate + Orthophosphate <=> AMP + Phosphoenolpyruvate + Diphosphate (R00206, EC 2.7.9.1). Catalysed by pyruvate, orthophosphate dikinase: ppdK (RVU70_14100).
2-Oxoglutarate + Acetyl-CoA <=> (R)-2-Hydroxybutane-1,2,4-tricarboxylate. Acetyl-CoA + H2O + 2-Oxoglutarate <=> (R)-2-Hydroxybutane-1,2,4-tricarboxylate + CoA (R00271, EC 2.3.3.14). Catalysed by homocitrate synthase NifV: nifV (RVU70_13260).
Crotonoyl-CoA <=> (2S)-Ethylmalonyl-CoA. (2S)-Ethylmalonyl-CoA + NADP+ <=> Crotonoyl-CoA + CO2 + NADPH + H+ (R09291, EC 1.3.1.85). Catalysed by crotonyl-CoA carboxylase/reductase: ccrA (RVU70_07895).
(2S)-Ethylmalonyl-CoA <=> (2R)-Ethylmalonyl-CoA (R09979, EC 5.1.99.1). Catalysed by methylmalonyl-CoA/ethylmalonyl-CoA epimerase: mce.
2-Oxoglutarate <=> L-Glutamate. L-Glutamate + NADP+ + H2O <=> 2-Oxoglutarate + Ammonia + NADPH + H+ (R00248, EC 1.4.1.13). Catalysed by glutamate synthase (NADPH) large chain: gltB (RVU70_16225).
D-Erythrose 4-phosphate + Glycerone phosphate <=> Sedoheptulose 1,7-bisphosphate. Sedoheptulose 1,7-bisphosphate <=> Glycerone phosphate + D-Erythrose 4-phosphate (R01829, EC 4.1.2.13). Catalysed by fructose-bisphosphate aldolase, class II: fba.
6-(Hydroxymethyl)-7,8-dihydropterin <=> 6-Hydroxymethyl-7,8-dihydropterin diphosphate. ATP + 6-(Hydroxymethyl)-7,8-dihydropterin <=> AMP + 6-Hydroxymethyl-7,8-dihydropterin diphosphate (R03503, EC 2.7.6.3). Catalysed by 2-amino-4-hydroxy-6-hydroxymethyldihydropteridine diphosphokinase: folK (RVU70_10445).
6-(Hydroxymethyl)-7,8-dihydropterin <=> Dihydropteroate. 6-(Hydroxymethyl)-7,8-dihydropterin + 4-Aminobenzoate <=> Dihydropteroate + H2O (R03066, EC 2.5.1.15). Catalysed by dihydropteroate synthase: folP (RVU70_10440).
6-Hydroxymethyl-7,8-dihydropterin diphosphate <=> Dihydropteroate. 6-Hydroxymethyl-7,8-dihydropterin diphosphate + 4-Aminobenzoate <=> Diphosphate + Dihydropteroate (R03067, EC 2.5.1.15). Catalysed by dihydropteroate synthase: folP.
S-Methyl-5-thio-D-ribose 1-phosphate <=> S-Methyl-5-thio-D-ribulose 1-phosphate (R04420, EC 5.3.1.23). Catalysed by methylthioribose-1-phosphate isomerase: mtnA (RVU70_02760).
Cobalt-factor III <=> Cobalt-precorrin 4. S-Adenosyl-L-methionine + Cobalt-factor III + Reduced acceptor <=> S-Adenosyl-L-homocysteine + Cobalt-precorrin 4 + Acceptor (R11580, EC 2.1.1.272). Catalysed by precorrin-3B C17-methyltransferase / cobalt-factor III methyltransferase: cobJ (RVU70_01260).
Cobalt-precorrin 4 <=> Cobalt-precorrin 5A. Cobalt-precorrin 4 + S-Adenosyl-L-methionine <=> Cobalt-precorrin 5A + S-Adenosyl-L-homocysteine (R05810, EC 2.1.1.271). Catalysed by precorrin-4/cobalt-precorrin-4 C11-methyltransferase: cobM (RVU70_01275).
Cobalt-dihydro-precorrin 6 <=> Cobalt-precorrin 7. Cobalt-dihydro-precorrin 6 + S-Adenosyl-L-methionine <=> Cobalt-precorrin 7 + S-Adenosyl-L-homocysteine + CO2 (R07774, EC 2.1.1.196). Catalysed by precorrin-6B C5,15-methyltransferase / cobalt-precorrin-6B C5,C15-methyltransferase: cbiE (RVU70_01265).
Cobalt-precorrin 7 <=> Cobalt-precorrin 8. Cobalt-precorrin 7 + S-Adenosyl-L-methionine <=> Cobalt-precorrin 8 + S-Adenosyl-L-homocysteine (R07775, EC 2.1.1.289). Catalysed by precorrin-6B C5,15-methyltransferase / cobalt-precorrin-6B C5,C15-methyltransferase: cbiE.
Precorrin 3A <=> Precorrin 3B. Precorrin 3A + Oxygen + NADH + H+ <=> Precorrin 3B + NAD+ + H2O (R05217, EC 1.14.13.83). Catalysed by precorrin-3B synthase: cobG (RVU70_01245).
Precorrin 3B <=> Precorrin 4. S-Adenosyl-L-methionine + Precorrin 3B <=> S-Adenosyl-L-homocysteine + Precorrin 4 (R05180, EC 2.1.1.131). Catalysed by precorrin-3B C17-methyltransferase / cobalt-factor III methyltransferase: cobJ.
Precorrin 4 <=> Precorrin 5. S-Adenosyl-L-methionine + Precorrin 4 <=> S-Adenosyl-L-homocysteine + Precorrin 5 (R05181, EC 2.1.1.133). Catalysed by precorrin-4/cobalt-precorrin-4 C11-methyltransferase: cobM.
Precorrin 6Y <=> Precorrin 8X. 2 S-Adenosyl-L-methionine + Precorrin 6Y <=> 2 S-Adenosyl-L-homocysteine + Precorrin 8X + CO2 (R05149, EC 2.1.1.132). Catalysed by precorrin-6B C5,15-methyltransferase / cobalt-precorrin-6B C5,C15-methyltransferase: cbiE.
Hydrogenobyrinate a,c diamide <=> Cob(II)yrinate a,c diamide. Hydrogenobyrinate a,c diamide + Cobalt ion + ATP + H2O <=> Cob(II)yrinate a,c diamide + Orthophosphate + ADP + H+ (R05227, EC 6.6.1.2). Catalysed by cobaltochelatase CobN: cobN (RVU70_01240); cobaltochelatase CobS: cobS (RVU70_07065); cobaltochelatase CobT: cobT (RVU70_06575).
(S)-Malate <=> L-Malyl-CoA. ATP + (S)-Malate + CoA <=> ADP + Orthophosphate + L-Malyl-CoA (R01256, EC 6.2.1.9). Catalysed by malate-CoA ligase subunit alpha: sucD (RVU70_04170).
Glycolate + Oxygen <=> Glyoxylate + Hydrogen peroxide (R00475, EC 1.1.3.15). Catalysed by glycolate dehydrogenase FAD-binding subunit: glcE (RVU70_13915); glycolate dehydrogenase iron-sulfur subunit: glcF (RVU70_13920).
Glycine <=> Ammonia. Glycine + Tetrahydrofolate + NAD+ <=> 5,10-Methylenetetrahydrofolate + Ammonia + CO2 + NADH + H+ (R01221, EC 1.4.1.27). Catalysed by glycine cleavage system P protein (glycine dehydrogenase) subunit 1: gcvPA (RVU70_05425); glycine cleavage system T protein (aminomethyltransferase): gcvT (RVU70_05415); glycine cleavage system H protein: gcvH (RVU70_05420).
GTP <=> 2,5-Diamino-6-(5-phospho-D-ribosylamino)pyrimidin-4(3H)-one. GTP + 4 H2O <=> Formate + 2,5-Diamino-6-(5-phospho-D-ribosylamino)pyrimidin-4(3H)-one + 2 Orthophosphate (R00425, EC 3.5.4.25). Catalysed by 3,4-dihydroxy 2-butanone 4-phosphate synthase / GTP cyclohydrolase II: ribB (RVU70_12645).
2,5-Diamino-6-(5-phospho-D-ribosylamino)pyrimidin-4(3H)-one <=> 5-Amino-6-(5'-phosphoribosylamino)uracil. 2,5-Diamino-6-(5-phospho-D-ribosylamino)pyrimidin-4(3H)-one + H2O <=> 5-Amino-6-(5'-phosphoribosylamino)uracil + Ammonia (R03459, EC 3.5.4.26). Catalysed by diaminohydroxyphosphoribosylaminopyrimidine deaminase / 5-amino-6-(5-phosphoribosylamino)uracil reductase: ribD (RVU70_00880).
5-Amino-6-(5'-phosphoribosylamino)uracil <=> 5-Amino-6-(5'-phospho-D-ribitylamino)uracil. 5-Amino-6-(5'-phospho-D-ribitylamino)uracil + NADP+ <=> 5-Amino-6-(5'-phosphoribosylamino)uracil + NADPH + H+ (R03458, EC 1.1.1.193). Catalysed by diaminohydroxyphosphoribosylaminopyrimidine deaminase / 5-amino-6-(5-phosphoribosylamino)uracil reductase: ribD.
D-Ribulose 5-phosphate <=> L-3,4-Dihydroxybutan-2-one 4-phosphate. D-Ribulose 5-phosphate <=> L-3,4-Dihydroxybutan-2-one 4-phosphate + Formate (R07281, EC 4.1.99.12). Catalysed by 3,4-dihydroxy 2-butanone 4-phosphate synthase / GTP cyclohydrolase II: ribB.
5-Amino-6-(1-D-ribitylamino)uracil + L-3,4-Dihydroxybutan-2-one 4-phosphate <=> 6,7-Dimethyl-8-(D-ribityl)lumazine. 5-Amino-6-(1-D-ribitylamino)uracil + L-3,4-Dihydroxybutan-2-one 4-phosphate <=> 6,7-Dimethyl-8-(D-ribityl)lumazine + 2 H2O + Orthophosphate (R04457, EC 2.5.1.78). Catalysed by 6,7-dimethyl-8-ribityllumazine synthase: ribH (RVU70_00870).
1-Deoxy-D-xylulose 5-phosphate + Iminoglycine + Thiocarboxy-[sulfur-carrier protein] <=> 2-[(2R,5Z)-2-Carboxy-4-methylthiazol-5(2H)-ylidene]ethyl phosphate. 1-Deoxy-D-xylulose 5-phosphate + Iminoglycine + Thiocarboxy-[sulfur-carrier protein] <=> 2-[(2R,5Z)-2-Carboxy-4-methylthiazol-5(2H)-ylidene]ethyl phosphate + Sulfur-carrier protein + 2 H2O (R10247, EC 2.8.1.10). Catalysed by thiazole synthase: RVU70_05330.
Demethylmenaquinol <=> Menaquinol. Demethylmenaquinol + S-Adenosyl-L-methionine <=> Menaquinol + S-Adenosyl-L-homocysteine (R09736, EC 2.1.1.163). Catalysed by demethylmenaquinone methyltransferase / 2-methoxy-6-polyprenyl-1,4-benzoquinol methylase: ubiE (RVU70_05175).
4-Hydroxybenzoate + all-trans-Polyprenyl diphosphate <=> 4-Hydroxy-3-polyprenylbenzoate. all-trans-Polyprenyl diphosphate + 4-Hydroxybenzoate <=> 4-Hydroxy-3-polyprenylbenzoate + Diphosphate (R05000, EC 2.5.1.39). Catalysed by 4-hydroxybenzoate polyprenyltransferase: ubiA (RVU70_03425).
2-Polyprenyl-6-hydroxyphenol <=> 2-Polyprenyl-6-methoxyphenol. 2-Polyprenyl-6-hydroxyphenol + S-Adenosyl-L-methionine <=> 2-Polyprenyl-6-methoxyphenol + S-Adenosyl-L-homocysteine (R08769, EC 2.1.1.222). Catalysed by 2-polyprenyl-6-hydroxyphenyl methylase / 3-demethylubiquinone-9 3-methyltransferase: ubiG (RVU70_17765).
2-Methoxy-6-all-trans-polyprenyl-1,4-benzoquinol <=> 5-Methoxy-2-methyl-3-(all-trans-polyprenyl)benzene-1,4-diol. S-Adenosyl-L-methionine + 2-Methoxy-6-all-trans-polyprenyl-1,4-benzoquinol <=> S-Adenosyl-L-homocysteine + 5-Methoxy-2-methyl-3-(all-trans-polyprenyl)benzene-1,4-diol (R09737, EC 2.1.1.201). Catalysed by demethylmenaquinone methyltransferase / 2-methoxy-6-polyprenyl-1,4-benzoquinol methylase: ubiE.
3-Demethylubiquinol <=> Ubiquinol. S-Adenosyl-L-methionine + 3-Demethylubiquinol <=> S-Adenosyl-L-homocysteine + Ubiquinol (R12657, EC 2.1.1.64). Catalysed by 2-polyprenyl-6-hydroxyphenyl methylase / 3-demethylubiquinone-9 3-methyltransferase: ubiG.
UDP-glucose <=> UDP-glucuronate. UDP-glucose + H2O + 2 NAD+ <=> UDP-glucuronate + 2 NADH + 2 H+ (R00286, EC 1.1.1.22). Catalysed by UDPglucose 6-dehydrogenase: RVU70_10505.
L-Homoserine <=> O-Succinyl-L-homoserine. Succinyl-CoA + L-Homoserine <=> CoA + O-Succinyl-L-homoserine (R01777, EC 2.3.1.46). Catalysed by homoserine O-acetyltransferase/O-succinyltransferase: RVU70_06300.
L-Homoserine <=> O-Phospho-L-homoserine. ATP + L-Homoserine <=> ADP + O-Phospho-L-homoserine (R01771, EC 2.7.1.39). Catalysed by homoserine kinase type II: thrB (RVU70_03385).
L-Cystathionine <=> L-Homocysteine. L-Cystathionine + H2O <=> L-Homocysteine + Ammonia + Pyruvate (R01286, EC 4.4.1.13). Catalysed by cysteine-S-conjugate beta-lyase: metC (RVU70_16950).
L-Homocysteine <=> L-Methionine. 5-Methyltetrahydrofolate + L-Homocysteine <=> Tetrahydrofolate + L-Methionine (R00946, EC 2.1.1.13). Catalysed by 5-methyltetrahydrofolate--homocysteine methyltransferase: metH (RVU70_07455).
Coproporphyrin III <=> Fe-coproporphyrin III. Fe-coproporphyrin III + 2 H+ <=> Coproporphyrin III + Fe2+ (R11329, EC 4.99.1.9). Catalysed by protoporphyrin/coproporphyrin ferrochelatase: hemH.
Quinolinate <=> Nicotinate D-ribonucleotide. Nicotinate D-ribonucleotide + Diphosphate + CO2 <=> Quinolinate + 5-Phospho-alpha-D-ribose 1-diphosphate (R03348, EC 2.4.2.19). Catalysed by nicotinate-nucleotide pyrophosphorylase (carboxylating): nadC (RVU70_17705).
(Z)-But-2-ene-1,2,3-tricarboxylate <=> (2S,3R)-3-Hydroxybutane-1,2,3-tricarboxylate. (2S,3R)-3-Hydroxybutane-1,2,3-tricarboxylate <=> (Z)-But-2-ene-1,2,3-tricarboxylate + H2O (R04425, EC 4.2.1.99). Catalysed by aconitate hydratase A / 2-methylisocitrate dehydratase: acnA.
4-Methyl-2-oxopentanoate + Thiamin diphosphate <=> 3-Methyl-1-hydroxybutyl-ThPP + CO2 (R07601, EC 1.2.4.4). Catalysed by 2-oxoisovalerate dehydrogenase E1 component subunit alpha: pdhA (RVU70_11640).
3-Methyl-1-hydroxybutyl-ThPP + Enzyme N6-(lipoyl)lysine <=> [Dihydrolipoyllysine-residue (2-methylpropanoyl)transferase] S-(3-methylbutanoyl)dihydrolipoyllysine + Thiamin diphosphate (R07602, EC 1.2.4.4). Catalysed by 2-oxoisovalerate dehydrogenase E1 component subunit alpha: pdhA.
Oxaloacetate <=> L-Aspartate. L-Aspartate + 2-Oxoglutarate <=> Oxaloacetate + L-Glutamate (R00355, EC 2.6.1.1). Catalysed by aspartate aminotransferase: RVU70_16035.
Formylmethanofuran <=> 5-Formyl-5,6,7,8-tetrahydromethanopterin. Formylmethanofuran + 5,6,7,8-Tetrahydromethanopterin <=> Methanofuran + 5-Formyl-5,6,7,8-tetrahydromethanopterin (R03390, EC 2.3.1.101). Catalysed by formylmethanofuran--tetrahydromethanopterin N-formyltransferase: fhcD (RVU70_01105).
5-Formyl-5,6,7,8-tetrahydromethanopterin <=> 5,10-Methenyltetrahydromethanopterin. 5,10-Methenyltetrahydromethanopterin + H2O <=> 5-Formyl-5,6,7,8-tetrahydromethanopterin + H+ (R03464, EC 3.5.4.27). Catalysed by methenyltetrahydromethanopterin cyclohydrolase: mch (RVU70_06505).
Glycine <=> 5-Aminolevulinate. Succinyl-CoA + Glycine <=> 5-Aminolevulinate + CoA + CO2 (R00830, EC 2.3.1.37). Catalysed by 5-aminolevulinate synthase: hemA (RVU70_07635), hemA (RVU70_09005).
N-Acetyl-L-citrulline <=> L-Citrulline. N-Acetyl-L-citrulline + H2O <=> Acetate + L-Citrulline (R09107, EC 3.5.1.16). Catalysed by acetylornithine deacetylase: argE.
Anthraniloyl-CoA <=> 2-Methylquinolin-4-ol. Anthraniloyl-CoA + 2 Malonyl-CoA <=> 2-Methylquinolin-4-ol + 3 CO2 + 3 CoA (R12049, EC 2.3.1.-). Catalysed by acyl carrier protein: RVU70_04720, RVU70_07255.
Indoleglycerol phosphate <=> Indole. Indoleglycerol phosphate <=> Indole + D-Glyceraldehyde 3-phosphate (R02340, EC 4.2.1.20). Catalysed by tryptophan synthase alpha chain: trpA.
3-Methyl-2-oxobutanoic acid <=> 2-Dehydropantoate. 5,10-Methylenetetrahydrofolate + 3-Methyl-2-oxobutanoic acid + H2O <=> Tetrahydrofolate + 2-Dehydropantoate (R01226, EC 2.1.2.11). Catalysed by 3-methyl-2-oxobutanoate hydroxymethyltransferase: panB (RVU70_05280).
Nitrogen <=> Ammonia. 16 ATP + Nitrogen + 8 Reduced ferredoxin + 8 H+ + 16 H2O <=> 16 Orthophosphate + 16 ADP + 8 Oxidized ferredoxin + 2 Ammonia + Hydrogen (R05185, EC 1.18.6.1). Catalysed by nitrogenase molybdenum-iron protein alpha chain: nifD (RVU70_13320); nitrogenase iron protein NifH: nifH (RVU70_13325).
Ammonia <=> Hydroxylamine. Ammonia + Oxygen + Ubiquinol <=> Hydroxylamine + H2O + Ubiquinone (R00148, EC 1.14.99.39). Catalysed by methane/ammonia monooxygenase subunit B: amoB (RVU70_10460), amoB (RVU70_16000).
Acetyl phosphate <=> Acetyl-CoA. Acetyl-CoA + Orthophosphate <=> CoA + Acetyl phosphate (R00230, EC 2.3.1.8). Catalysed by phosphate acetyltransferase: RVU70_03655.
Acetate <=> Acetyl-CoA. ATP + Acetate + CoA <=> AMP + Diphosphate + Acetyl-CoA (R00235, EC 6.2.1.1). Catalysed by acetyl-CoA synthetase: acs (RVU70_07160).
5,10-Methylenetetrahydrofolate <=> 5-Methyltetrahydrofolate. 5-Methyltetrahydrofolate + NAD+ <=> 5,10-Methylenetetrahydrofolate + NADH + H+ (R07168, EC 1.5.1.54). Catalysed by methylenetetrahydrofolate reductase (NADH): metF (RVU70_07460).
O-Phospho-4-hydroxy-L-threonine <=> 2-Amino-3-oxo-4-phosphonooxybutyrate. O-Phospho-4-hydroxy-L-threonine + NAD+ <=> 2-Amino-3-oxo-4-phosphonooxybutyrate + NADH + H+ (R05681, EC 1.1.1.262). Catalysed by 4-hydroxythreonine-4-phosphate dehydrogenase: pdxA (RVU70_07290).
2-Amino-3-oxo-4-phosphonooxybutyrate <=> 3-Amino-2-oxopropyl phosphate. 2-Amino-3-oxo-4-phosphonooxybutyrate <=> 3-Amino-2-oxopropyl phosphate + CO2 (R07406, EC 1.1.1.262). Catalysed by 4-hydroxythreonine-4-phosphate dehydrogenase: pdxA.
Pyridoxine phosphate <=> Pyridoxal phosphate. Pyridoxine phosphate + Oxygen <=> Hydrogen peroxide + Pyridoxal phosphate (R00278, EC 1.4.3.5). Catalysed by pyridoxamine 5'-phosphate oxidase: pdxH (RVU70_07950).
IMP <=> Inosine. IMP + H2O <=> Inosine + Orthophosphate (R01126, EC 3.1.3.5). Catalysed by 5'/3'-nucleotidase: surE (RVU70_15745).
AMP <=> Adenosine. AMP + H2O <=> Adenosine + Orthophosphate (R00183, EC 3.1.3.5). Catalysed by 5'/3'-nucleotidase: surE.
Hypoxanthine <=> Xanthine. Hypoxanthine + NAD+ + H2O <=> Xanthine + NADH + H+ (R01768, EC 1.17.1.4). Catalysed by xanthine dehydrogenase YagT iron-sulfur-binding subunit: RVU70_08755.
Xanthine <=> Urate. Xanthine + NAD+ + H2O <=> Urate + NADH + H+ (R02103, EC 1.17.1.4). Catalysed by xanthine dehydrogenase YagT iron-sulfur-binding subunit: RVU70_08755.
Orotate + 5-Phospho-alpha-D-ribose 1-diphosphate <=> Orotidine 5'-phosphate. Orotidine 5'-phosphate + Diphosphate <=> Orotate + 5-Phospho-alpha-D-ribose 1-diphosphate (R01870, EC 2.4.2.10). Catalysed by orotate phosphoribosyltransferase: RVU70_17230.
Orotidine 5'-phosphate <=> UMP. Orotidine 5'-phosphate <=> UMP + CO2 (R00965, EC 4.1.1.23). Catalysed by orotidine-5'-phosphate decarboxylase: pyrF (RVU70_12050).
7,8-Diaminononanoate <=> Dethiobiotin. ATP + 7,8-Diaminononanoate + CO2 <=> ADP + Orthophosphate + Dethiobiotin (R03182, EC 6.3.3.3). Catalysed by dethiobiotin synthetase: bioD (RVU70_05140).
Dethiobiotin <=> Biotin. Dethiobiotin + Sulfur donor + 2 S-Adenosyl-L-methionine + 2 e- + 2 H+ <=> Biotin + 2 L-Methionine + 2 5'-Deoxyadenosine (R01078, EC 2.8.1.6). Catalysed by biotin synthase: bioB (RVU70_08625).
Starch <=> Maltodextrin. Starch + n H2O <=> (n+1) Maltodextrin (R11261, EC 3.2.1.68). Catalysed by isoamylase: glgX (RVU70_07790).
L-Serine <=> O-Acetyl-L-serine. L-Serine + Acetyl-CoA <=> O-Acetyl-L-serine + CoA (R00586, EC 2.3.1.30). Catalysed by serine O-acetyltransferase: cysE (RVU70_01655), cysE (RVU70_03730), cysE (RVU70_13255), epsC (RVU70_20725).
1-Hydroxy-1,2-dihydrolycopene <=> 3,4-Dehydrorhodopin. 1-Hydroxy-1,2-dihydrolycopene + Acceptor <=> 3,4-Dehydrorhodopin + Reduced acceptor (R07520, EC 1.3.99.27). Catalysed by 1-hydroxycarotenoid 3,4-desaturase: crtD (RVU70_09220).
Rhodovibrin <=> Hydroxyspirilloxanthin (R07523, EC 1.3.99.27). Catalysed by 1-hydroxycarotenoid 3,4-desaturase: crtD.
Phosphoenolpyruvate <=> (2R)-O-Phospho-3-sulfolactate. (2R)-O-Phospho-3-sulfolactate <=> Sulfite + Phosphoenolpyruvate (R07476, EC 4.4.1.19). Catalysed by phosphosulfolactate synthase: RVU70_12320.
(2R)-3-Sulfolactate <=> 3-Sulfopyruvate. (2R)-3-Sulfolactate + NAD+ <=> 3-Sulfopyruvate + NADH + H+ (R07136, EC 1.1.1.37). Catalysed by malate dehydrogenase: mdh.
Iminoaspartate <=> Quinolinate. Quinolinate + 2 H2O + Orthophosphate <=> Iminoaspartate + Glycerone phosphate (R04292, EC 2.5.1.72). Catalysed by quinolinate synthase: nadA (RVU70_17690).
(R)-Pantoate + beta-Alanine <=> Pantothenate. ATP + (R)-Pantoate + beta-Alanine <=> AMP + Diphosphate + Pantothenate (R02473, EC 6.3.2.1). Catalysed by pantoate--beta-alanine ligase: panC (RVU70_01480).
3-Oxopropanoate <=> Acetyl-CoA. 3-Oxopropanoate + CoA + NAD+ <=> Acetyl-CoA + CO2 + NADH + H+ (R00705, EC 1.2.1.18, 1.2.1.27). Catalysed by malonate-semialdehyde dehydrogenase (acetylating) / methylmalonate-semialdehyde dehydrogenase: RVU70_11565.
3-Oxopropanoate <=> Acetyl-CoA. 3-Oxopropanoate + CoA + NADP+ <=> Acetyl-CoA + CO2 + NADPH + H+ (R00706, EC 1.2.1.18). Catalysed by malonate-semialdehyde dehydrogenase (acetylating) / methylmalonate-semialdehyde dehydrogenase: RVU70_11565.
O-Phospho-L-homoserine <=> L-Threonine. O-Phospho-L-homoserine + H2O <=> L-Threonine + Orthophosphate (R01466, EC 4.2.3.1). Catalysed by threonine synthase: thrC (RVU70_04345).
8-Amino-7-(carboxyamino)nonanoate <=> Dethiobiotin. 8-Amino-7-(carboxyamino)nonanoate + ATP <=> Dethiobiotin + ADP + Orthophosphate (R12934, EC 6.3.3.3). Catalysed by dethiobiotin synthetase: bioD.
L-Histidine <=> Hercynine. L-Histidine + 3 S-Adenosyl-L-methionine + H+ <=> Hercynine + 3 S-Adenosyl-L-homocysteine (R01169, EC 2.1.1.44). Catalysed by L-histidine Nalpha-methyltransferase: egtD (RVU70_08410).
GDP-mannose <=> GDP-4-dehydro-6-deoxy-D-mannose. GDP-mannose <=> GDP-4-dehydro-6-deoxy-D-mannose + H2O (R00888, EC 4.2.1.47). Catalysed by GDPmannose 4,6-dehydratase: gmd (RVU70_08020).
Glycine + Lipoylprotein <=> [Protein]-S8-aminomethyldihydrolipoyllysine + CO2 (R03425, EC 1.4.4.2). Catalysed by glycine cleavage system P protein (glycine dehydrogenase) subunit 1: gcvPA.
[Protein]-S8-aminomethyldihydrolipoyllysine + Tetrahydrofolate <=> Dihydrolipoylprotein + 5,10-Methylenetetrahydrofolate + Ammonia (R04125, EC 2.1.2.10). Catalysed by glycine cleavage system T protein (aminomethyltransferase): gcvT.
(S)-1-Pyrroline-5-carboxylate <=> L-Proline. L-Proline + NAD+ <=> (S)-1-Pyrroline-5-carboxylate + NADH + H+ (R01248, EC 1.5.1.2). Catalysed by pyrroline-5-carboxylate reductase: proC.
GMP <=> Guanosine. GMP + H2O <=> Guanosine + Orthophosphate (R01227, EC 3.1.3.5). Catalysed by 5'/3'-nucleotidase: surE.
4-Amino-5-hydroxymethyl-2-methylpyrimidine <=> 4-Amino-2-methyl-5-(phosphooxymethyl)pyrimidine. ATP + 4-Amino-5-hydroxymethyl-2-methylpyrimidine <=> ADP + 4-Amino-2-methyl-5-(phosphooxymethyl)pyrimidine (R03471, EC 2.7.1.49). Catalysed by hydroxymethylpyrimidine/phosphomethylpyrimidine kinase: thiD.
N-Acetylmuramate <=> N-Acetylmuramic acid alpha-1-phosphate. N-Acetylmuramate + ATP <=> N-Acetylmuramic acid alpha-1-phosphate + ADP (R11024, EC 2.7.1.221). Catalysed by N-acetylmuramate 1-kinase: tsaE (RVU70_13025).
Prephenate <=> Phenylpyruvate. Prephenate <=> Phenylpyruvate + H2O + CO2 (R01373, EC 4.2.1.51). Catalysed by prephenate dehydratase: RVU70_15420.
Phenylpyruvate <=> L-Phenylalanine. L-Phenylalanine + 2-Oxoglutarate <=> Phenylpyruvate + L-Glutamate (R00694, EC 2.6.1.1, 2.6.1.9). Catalysed by aspartate aminotransferase: RVU70_16035; histidinol-phosphate aminotransferase: hisC.
alpha-D-Glucose 6-phosphate <=> D-Glucose 1-phosphate. D-Glucose 1-phosphate <=> alpha-D-Glucose 6-phosphate (R00959, EC 5.4.2.2). Catalysed by phosphoglucomutase: RVU70_12555.
L-Arogenate <=> L-Phenylalanine. L-Arogenate <=> L-Phenylalanine + H2O + CO2 (R00691, EC 4.2.1.51). Catalysed by prephenate dehydratase: RVU70_15420.
N-Acylsphingosine <=> Glucosylceramide. UDP-glucose + N-Acylsphingosine <=> UDP + Glucosylceramide (R01497, EC 2.4.1.80). Catalysed by ceramide glucosyltransferase: RVU70_04695.
Methane <=> Methanol. Methane + Hydroquinone + Oxygen <=> Methanol + Quinone + H2O (R09518, EC 1.14.18.3). Catalysed by methane monooxygenase subunit A: amoA (RVU70_10455), amoA (RVU70_15995); methane/ammonia monooxygenase subunit B: amoB.
Ubiquinone + NADH + H+ => Ubiquinol + NAD+. Ubiquinone + NADH + H+ + 4 H+ <=> Ubiquinol + NAD+ + 4 H+ (R11945, EC 7.1.1.2). Catalysed by NADH-quinone oxidoreductase subunit E: nuoE (RVU70_13105); NADH-quinone oxidoreductase subunit F: nuoF (RVU70_13110); NADH-quinone oxidoreductase subunit G: nuoG (RVU70_13115); NADH-quinone oxidoreductase subunit H: nuoH (RVU70_13120); NADH-quinone oxidoreductase subunit I: nuoI (RVU70_13125); NADH-quinone oxidoreductase subunit K: nuoK (RVU70_13135); NADH-quinone oxidoreductase subunit L: nuoL (RVU70_13140); NADH-quinone oxidoreductase subunit M: RVU70_13145; NADH-quinone oxidoreductase subunit N: nuoN (RVU70_13150).
2-Oxoadipate <=> Glutaryl-CoA. 2-Oxoadipate + CoA + NAD+ <=> Glutaryl-CoA + CO2 + NADH + H+ (R01933, EC 1.2.1.-). Catalysed by 2-oxoglutarate dehydrogenase E2 component (dihydrolipoamide succinyltransferase): odhB.
Malonyl-[acyl-carrier protein] + Hexadecanoyl-[acp] <=> 3-Oxostearoyl-[acp]. Hexadecanoyl-[acp] + Malonyl-[acyl-carrier protein] <=> 3-Oxostearoyl-[acp] + Acyl-carrier protein + CO2 (R07762, EC 2.3.1.179, 2.3.1.41). Catalysed by 3-oxoacyl-[acyl-carrier-protein] synthase I: fabB; 3-oxoacyl-[acyl-carrier-protein] synthase II: fabF.
(3R)-3-Hydroxyoctadecanoyl-[acyl-carrier protein] <=> (2E)-Octadecenoyl-[acp]. (3R)-3-Hydroxyoctadecanoyl-[acyl-carrier protein] <=> (2E)-Octadecenoyl-[acp] + H2O (R07764, EC 2.3.1.-, 4.2.1.-). Catalysed by 3-hydroxyacyl-[acyl-carrier-protein] dehydratase: fabZ.
(2E)-Octadecenoyl-[acp] <=> Octadecanoyl-[acyl-carrier protein]. (2E)-Octadecenoyl-[acp] + NADH + H+ <=> Octadecanoyl-[acyl-carrier protein] + NAD+ (R07765, EC 1.3.1.9). Catalysed by enoyl-[acyl-carrier protein] reductase I: fabI.
Pantetheine 4'-phosphate <=> Dephospho-CoA. Dephospho-CoA + H2O <=> Pantetheine 4'-phosphate + AMP (R03036, EC 3.6.1.9). Catalysed by nucleoside triphosphate diphosphatase: mazG (RVU70_16830).
Poly-beta-hydroxybutyrate <=> (R)-3-((R)-3-Hydroxybutanoyloxy)butanoate. Poly-beta-hydroxybutyrate + H2O <=> Poly[(R)-3-hydroxybutanoate]x + (R)-3-((R)-3-Hydroxybutanoyloxy)butanoate (R05118, EC 3.1.1.75). Catalysed by poly(3-hydroxybutyrate) depolymerase: phaZ (RVU70_01555), phaZ (RVU70_04525).
Propanoyl-CoA <=> Propanoyl phosphate. Propanoyl-CoA + Orthophosphate <=> Propanoyl phosphate + CoA (R00921, EC 2.3.1.8). Catalysed by phosphate acetyltransferase: RVU70_03655.
L-Glutamate <=> L-Glutamine. L-Glutamine + H2O <=> L-Glutamate + Ammonia (R00256, EC 3.5.1.2, 6.3.5.5). Catalysed by carbamoyl-phosphate synthase large subunit: carB; carbamoyl-phosphate synthase small subunit: carA; phosphoribosylformylglycinamidine synthase subunit PurQ / glutaminase: purQ.
L-Glutamate <=> D-Glutamate (R00260, EC 5.1.1.3). Catalysed by glutamate racemase: murI (RVU70_08725).
2-Oxoglutarate <=> L-Glutamate. 2 L-Glutamate + NADP+ <=> L-Glutamine + 2-Oxoglutarate + NADPH + H+ (R00114, EC 1.4.1.13). Catalysed by glutamate synthase (NADPH) large chain: gltB.
L-Glutamate <=> (S)-1-Pyrroline-5-carboxylate. (S)-1-Pyrroline-5-carboxylate + NAD+ + 2 H2O <=> L-Glutamate + NADH + H+ (R00707, EC 1.2.1.88). Catalysed by RHH-type transcriptional regulator, proline utilization regulon repressor / proline dehydrogenase / delta 1-pyrroline-5-carboxylate dehydrogenase: putA.
(4R)-4-Hydroxy-2-oxoglutarate <=> L-erythro-4-Hydroxyglutamate. L-erythro-4-Hydroxyglutamate + 2-Oxoglutarate <=> (4R)-4-Hydroxy-2-oxoglutarate + L-Glutamate (R05052, EC 2.6.1.1). Catalysed by aspartate aminotransferase: RVU70_16035.
L-erythro-4-Hydroxyglutamate <=> L-1-Pyrroline-3-hydroxy-5-carboxylate. L-1-Pyrroline-3-hydroxy-5-carboxylate + NAD+ + 2 H2O <=> L-erythro-4-Hydroxyglutamate + NADH + H+ (R04444, EC 1.2.1.88). Catalysed by RHH-type transcriptional regulator, proline utilization regulon repressor / proline dehydrogenase / delta 1-pyrroline-5-carboxylate dehydrogenase: putA.
L-erythro-4-Hydroxyglutamate <=> L-1-Pyrroline-3-hydroxy-5-carboxylate. L-1-Pyrroline-3-hydroxy-5-carboxylate + NADP+ + 2 H2O <=> L-erythro-4-Hydroxyglutamate + NADPH + H+ (R04445, EC 1.2.1.88). Catalysed by RHH-type transcriptional regulator, proline utilization regulon repressor / proline dehydrogenase / delta 1-pyrroline-5-carboxylate dehydrogenase: putA.
L-erythro-4-Hydroxyglutamate <=> L-4-Hydroxyglutamate semialdehyde. L-erythro-4-Hydroxyglutamate + NADH + H+ <=> L-4-Hydroxyglutamate semialdehyde + NAD+ + H2O (R05051, EC 1.2.1.88). Catalysed by RHH-type transcriptional regulator, proline utilization regulon repressor / proline dehydrogenase / delta 1-pyrroline-5-carboxylate dehydrogenase: putA.
Glyoxylate <=> Glycolate. Glycolate + Acceptor <=> Glyoxylate + Reduced acceptor (R00476, EC 1.1.99.14). Catalysed by glycolate dehydrogenase FAD-binding subunit: glcE; glycolate dehydrogenase iron-sulfur subunit: glcF.
Ammonia <=> Hydroxylamine. Ammonia + NAD+ + H2O <=> Hydroxylamine + NADH + H+ (R00143, EC 1.7.99.1). Catalysed by hydroxylamine reductase: hcp (RVU70_09865).
Pyruvate <=> (S)-Lactate. (S)-Lactate + 2 Ferricytochrome c <=> Pyruvate + 2 Ferrocytochrome c + 2 H+ (R00196, EC 1.1.2.3). Catalysed by L-lactate dehydrogenase (cytochrome): lldD (RVU70_13750).
Acetate <=> Acetyl adenylate. ATP + Acetate <=> Diphosphate + Acetyl adenylate (R00316, EC 6.2.1.1). Catalysed by acetyl-CoA synthetase: acs.
Acetyl adenylate <=> Acetyl-CoA. Acetyl adenylate + CoA <=> AMP + Acetyl-CoA (R00236, EC 6.2.1.1). Catalysed by acetyl-CoA synthetase: acs.
